Cardiolipin Biosynthesis CL(18:1(9Z)/18:4(6Z,9Z,12Z,15Z)/18:2(9Z,12Z)/22:5(7Z,10Z,13Z,16Z,19Z)) (SMP0653484)

Organism: Rattus norvegicus
Category: Metabolite Pathway / Metabolic

Description
Cardiolipin (CL) is an important component of the inner mitochondrial membrane where it constitutes about 20% of the total lipid composition. It is essential for the optimal function of numerous enzymes that are involved in mitochondrial energy metabolism (Wikipedia). Cardiolipin biosynthesis occurs mainly in the mitochondria, but there also exists an alternative synthesis route for CDP-diacylglycerol that takes place in the endoplasmic reticulum. This second route may supplement this pathway. All membrane-localized enzymes are coloured dark green in the image. First, dihydroxyacetone phosphate (or glycerone phosphate) from glycolysis is used by the cytosolic enzyme glycerol-3-phosphate dehydrogenase [NAD(+)] to synthesize sn-glycerol 3-phosphate. Second, the mitochondrial outer membrane enzyme glycerol-3-phosphate acyltransferase esterifies an acyl-group to the sn-1 position of sn-glycerol 3-phosphate to form 1-acyl-sn-glycerol 3-phosphate (lysophosphatidic acid or LPA). Third, the enzyme 1-acyl-sn-glycerol-3-phosphate acyltransferase converts LPA into phosphatidic acid (PA or 1,2-diacyl-sn-glycerol 3-phosphate) by esterifying an acyl-group to the sn-2 position of the glycerol backbone. PA is then transferred to the inner mitochondrial membrane to continue cardiolipin synthesis. Fourth, magnesium-dependent phosphatidate cytidylyltransferase catalyzes the conversion of PA into CDP-diacylglycerol. Fifth, CDP-diacylglycerol--glycerol-3-phosphate 3-phosphatidyltransferase synthesizes phosphatidylglycerophosphate (PGP). Sixth, phosphatidylglycerophosphatase and protein-tyrosine phosphatase dephosphorylates PGP to form phosphatidylglycerol (PG). Last, cardiolipin synthase catalyzes the synthesis of cardiolipin by transferring a phosphatidyl group from a second CDP-diacylglycerol to PG. It requires a divalent metal cation cofactor.

References
PMID 15057822, PMID 22673903, PMID 15489334, PMID 15632090